Alanine, aspartate and glutamate metabolism in Saccharomyces cerevisiae S288C
Subsystem of Model Exported from COBRA Toolbox (hongzhonglu/yeast_GEM_multi_omics_analysis), a genome-scale metabolic model of Saccharomyces cerevisiae S288C. It holds 15 reactions and 17 genes.

1. 4-aminobutyrate transaminase (r_0068)
   2-oxoglutarate + gamma-aminobutyrate → L-glutamate + succinic semialdehyde  (cytoplasm)
   Genes: UGA1 [YGR019W]

2. aspartate transaminase (r_0216)
   2-oxoglutarate + L-aspartate ⇌ L-glutamate + oxaloacetate  (cytoplasm)
   Genes: AAT2 [YLR027C]

3. glutamine synthetase (r_0476)
   ammonium + ATP + L-glutamate → ADP + H+ + L-glutamine + phosphate  (cytoplasm)
   Genes: GLN1 [YPR035W]

4. asparagine synthase (glutamine-hydrolysing) (r_0211)
   ATP + H2O + L-aspartate + L-glutamine → AMP + diphosphate + H+ + L-asparagine + L-glutamate  (cytoplasm)
   Genes: ASN2 [YGR124W] or ASN1 [YPR145W]

5. L-asparaginase (r_0679)
   H2O + L-asparagine → ammonium + L-aspartate  (cytoplasm)
   Genes: ASP1 [YDR321W]

6. L-Alanine:2-oxoglutarate aminotransferase (r_4226)
   2-oxoglutarate + L-alanine ⇌ L-glutamate + pyruvate  (cytoplasm)
   Genes: ALT2 [YDR111C]
   Note: added after new annotation (PR #142)

7. glutamate synthase (NADH2) (r_0472)
   2-oxoglutarate + H+ + L-glutamine + NADH → 2 L-glutamate + NAD  (cytoplasm)
   Genes: GLT1 [YDL171C]

8. glutamine-fructose-6-phosphate transaminase (r_0477)
   D-fructose 6-phosphate + L-glutamine → alpha-D-glucosamine 6-phosphate + L-glutamate  (cytoplasm)
   Genes: YMR084W or GFA1 [YKL104C]
   Note: alternative MetaNetX ID MNXR124393 (PR #220)

9. threo-3-hydroxy-L-aspartate ammonia-lyase (r_4206)
   Threo-3-hydroxy-L-aspartate ⇌ ammonium + oxaloacetate  (cytoplasm)
   Genes: SRY1 [YKL218C]
   Note: added after new annotation (PR #142)

10. succinate-semialdehyde dehydrogenase (NADP) (r_1023)
   H2O + NADP(+) + succinic semialdehyde → 2 H+ + NADPH + succinate  (cytoplasm)
   Genes: UGA2 [YBR006W]

11. alanine glyoxylate aminotransferase (r_0156)
   glyoxylate + L-alanine → L-glycine + pyruvate  (cytoplasm)
   Genes: AGX1 [YFL030W]

12. aspartate transaminase (r_0218)
   2-oxoglutarate + L-aspartate ⇌ L-glutamate + oxaloacetate  (cytoplasm)
   Genes: AAT2 [YLR027C]

13. glutamate dehydrogenase (NADP) (r_0471)
   2-oxoglutarate + ammonium + H+ + NADPH → H2O + L-glutamate + NADP(+)  (cytoplasm)
   Genes: GDH3 [YAL062W] or GDH1 [YOR375C]

14. aspartate transaminase (r_0217)
   L-glutamate + oxaloacetate → 2-oxoglutarate + L-aspartate  (cytoplasm)
   Genes: AAT1 [YKL106W]

15. L-alanine transaminase (r_0674)
   2-oxoglutarate + L-alanine ⇌ L-glutamate + pyruvate  (cytoplasm)
   Genes: ALT1 [YLR089C]